S1SBMLmodel (MolecularBioinformatics/NAD-GSMM): genome-scale metabolic model of Homo sapiens
File control_objfrac_0.70.xml in the GitHub repository MolecularBioinformatics/NAD-GSMM.

The model has 470 reactions, 371 metabolites and 378 genes. Metabolites by compartment: unknownCompartment1 196, unknownCompartment2 175.

Subsystems (reactions, genes):
- FA synthesis - cytosolic: 32, 3
- Mitochondrial transporters - characterised: 30, 16
- Mitochondrial transporters - uncharacterised: 24, 0
- FA metabolism: 23, 9
- Boundary Conditions - Misc: 19, 0
- Boundary Conditions - Biomarkers: 17, 0
- Cardiolipin synthesis: 11, 9
- Mitochondrial transport - diffusion / artificial: 11, 0
- Boundary conditions - nonessential amino acids: 11, 0
- TCA cycle: 10, 17
- Boundary conditions - core: 10, 0
- Glycolysis/gluconeogenesis: 9, 13
- Boundary conditions - essential amino acids: 9, 0
- Pentose phosphate pathway: 8, 7
- TCA cycle periphery: 8, 9
- Tryptophan Metabolism: 8, 6
- Haem Synthesis: 8, 6
- Fatty acid elongation in mitochondria: 7, 2
- Cysteine degradation II: 7, 4
- Lysine degradation (L-pipecolate pathway): 7, 3
- Folate cytosolic: 7, 5
- Folate mitochondrial: 7, 5
- Carnitine shuttle: 6, 12
- Isoleucine degradation: 6, 9
- Valine degradation: 6, 10
- Arginine degradation: 6, 8
- Tyrosine degradation: 6, 6
- Alcohol metabolism: 6, 9
- Cytosolic misc: 5, 14
- Malate aspartate shuttle: 5, 6
- Leucine degradation: 5, 9
- Lysine degradation (saccharopine pathway): 5, 3
- Serine and glycine biosynthesis: 5, 5
- Glycine degradation: 5, 5
- ROS defense: 5, 5
- Boundary conditions - alternative fuels: 5, 0
- Methionine degradation: 4, 6
- Proline synthesis: 4, 2
- Ornithine degradation (cytosolic): 4, 4
- Histidine degradation: 4, 4
- Urea Cycle: 4, 4
- Glycolysis: 3, 6
- Gluconeogenesis: 3, 4
- Propanoate metabolism: 3, 3
- GABA shunt: 3, 3
- Glycine cleavage system (GCS): 3, 3
- Beta-alanine degradation: 3, 2
- Purine Nucleotide Cycle: 3, 4
- Haem Degradation: 3, 4
- Mitochondrial transport - lipids: 3, 13
- Boundary Conditions - Lipids: 3, 0
- Reductive carboxylation: 2, 2
- Glycerol phosphate shuttle: 2, 3
- Ketone bodies - degradation: 2, 2
- Propanoate synthesis: 2, 2
- Threonine degradation: 2, 2
- Threonine and Methionine degradation: 2, 5
- Methionine and Serine degradation: 2, 2
- Cysteine degradation I: 2, 2
- Tryptophan / Lysine Metabolism: 2, 4
- Glutamate degradation/synthesis: 2, 2
- Glutamate degradation/synthesis - cytosolic: 2, 1
- Citrulline biosynthesis: 2, 2
- NOS Signalling: 2, 1
- Glutathione degradation: 2, 3
- Glutathione synthesis: 2, 2
- Phenylalanine degradation: 2, 2
- Creatine ATP buffer: 2, 3
- Objective Function - ATP: 1, 0
- Objective Function - Heme: 1, 0
- Objective Function - Lipid synthesis: 1, 0
- Objective Function - Protein Synthesis: 1, 0
- Electron transport chain CI: 1, 45
- Electron transport chain CII: 1, 3
- Electron transport chain CIII: 1, 11
- Electron transport chain CIV: 1, 19
- Electron transport chain CV: 1, 18
- FA and ketone body metabolism / Ketogenesis: 1, 1
- Butanoate metabolism: 1, 2
- Ketogenesis: 1, 1
- Ketogenesis / Leucine degradation: 1, 1
- Cysteine degradation III: 1, 1
- Proline degradation: 1, 1
- Proline degradation/synthesis: 1, 1
- Proline / ornithine degradation: 1, 1
- Ornithine degradation: 1, 1
- GABA shunt - transport: 1, 0
- Glutamine synthesis: 1, 1
- Glutamine degradation: 1, 2
- Glutamine degradation - cytosolic: 1, 2
- Serine degradation: 1, 3
- Asparagine synthesis: 1, 1
- Asparagine degradation: 1, 1
- Beta-alanine synthesis: 1, 1
- Acetate production: 1, 1